Cardiolipin Biosynthesis CL(10:0/11:0/15:0/a-25:0) (SMP0176007, PW177699)

Organism: Homo sapiens
Category: Metabolic

Summary:
Cardiolipin (CL) is an important component of the inner mitochondrial membrane where it constitutes about 20% of the total lipid composition. It is essential for the optimal function of numerous enzymes that are involved in mitochondrial energy metabolism (Wikipedia). Cardiolipin biosynthesis occurs mainly in the mitochondria, but there also exists an alternative synthesis route for CDP-diacylglycerol that takes place in the endoplasmic reticulum. This second route may supplement this pathway. All membrane-localized enzymes are coloured dark green in the image. First, dihydroxyacetone phosphate (or glycerone phosphate) from glycolysis is used by the cytosolic enzyme glycerol-3-phosphate dehydrogenase [NAD(+)] to synthesize sn-glycerol 3-phosphate. Second, the mitochondrial outer membrane enzyme glycerol-3-phosphate acyltransferase esterifies an acyl-group to the sn-1 position of sn-glycerol 3-phosphate to form 1-acyl-sn-glycerol 3-phosphate (lysophosphatidic acid or LPA). Third, the enzyme 1-acyl-sn-glycerol-3-phosphate acyltransferase converts LPA into phosphatidic acid (PA or 1,2-diacyl-sn-glycerol 3-phosphate) by esterifying an acyl-group to the sn-2 position of the glycerol backbone. PA is then transferred to the inner mitochondrial membrane to continue cardiolipin synthesis. Fourth, magnesium-dependent phosphatidate cytidylyltransferase catalyzes the conversion of PA into CDP-diacylglycerol. Fifth, CDP-diacylglycerol--glycerol-3-phosphate 3-phosphatidyltransferase synthesizes phosphatidylglycerophosphate (PGP). Sixth, phosphatidylglycerophosphatase and protein-tyrosine phosphatase dephosphorylates PGP to form phosphatidylglycerol (PG). Last, cardiolipin synthase catalyzes the synthesis of cardiolipin by transferring a phosphatidyl group from a second CDP-diacylglycerol to PG. It requires a divalent metal cation cofactor.

References:
PMID 16678169, PMID 21173190, PMID 22409430, PMID 18238778, PMID 16460752, PMID 24549054, PMID 7772607, PMID 14702039, PMID 17974005